Shigellosis - Escherichia coli W
KEGG pathway elw05131
Organism: Escherichia coli W (Prokaryotes > Bacteria > Enterobacteria > Escherichia)
Genes are placed on KEGG's reference pathway by orthology. The organism may not use every step.
Class: Human Diseases > Infectious disease: bacterial

[Genes]
  lafA (ECW_m0338): Flagellin [K02406]
  fliC (ECW_m2097): flagellar filament structural protein (flagellin) [K02406]
  yadN (ECW_m0138): major type 1 subunit fimbrin (pilin) [K07345]
  elfA (ECW_m1048): predicted fimbrial-like adhesin protein [K07345]
  ycbU (ECW_m1052): major type 1 subunit fimbrin (pilin) [K07345]
  egoA (ECW_m1635): putative fimbrial protein [K07345]
  yraH (ECW_m3412): major type 1 subunit fimbrin (pilin) [K07345]
  lpfE1 (ECW_m3814): major type 1 subunit fimbrin (pilin) [K07345]
  lpfA1 (ECW_m3818): major type 1 subunit fimbrin (pilin) [K07345]
  lpfA (ECW_m4031): putative fimbrial subunit protein [K07345]
  fimA (ECW_m4671): putative fimbrial subunit protein [K07345]
  eprJ (ECW_m3106): truncated type III secretion apparatus protein [K22487]
